Caprolactam degradation in Natronomonas pharaonis (strain ATCC 35678 / DSM 2160)
Subsystem of Path2Models BMID000000141430, a genome-scale metabolic model of Natronomonas pharaonis (strain ATCC 35678 / DSM 2160). It holds 1 reaction and 6 genes.
The model assigns no subsystems; reactions are grouped by the KEGG pathway of their KEGG reaction, so a group may be only a fragment of its pathway. Arrows are two-way because the pipeline did not curate directions.

reaction | equation | compartment | EC | gene rule | PMID
MNXR60328_i: (S)-3-hydroxyacyl-CoA:NAD+ oxidoreductase | H(+) + NADH(2-) + 3-oxoadipyl-CoA(5-) <=> 3-hydroxyadipyl-CoA + NAD(+) | intracellular | 1.1.1.157, 1.1.1.35 | NP_RS04745 [NP1906A] or NP_RS06480 [NP2630A] or MetaCyc_GJX0_972_MONOMER or MetaCyc_GJX0_1334_MONOMER or MetaCyc_GJX0_1398_MONOMER or MetaCyc_GJX0_2193_MONOMER | -